Cardiolipin Biosynthesis CL(i-13:0/i-24:0/i-19:0/i-12:0) (SMP0060746, PW061696)

Organism: Homo sapiens
Category: Disease

Description:
Cardiolipin (CL) is an important component of the inner mitochondrial membrane where it constitutes about 20% of the total lipid composition. It is essential for the optimal function of numerous enzymes that are involved in mitochondrial energy metabolism. (Wikipedia) Cardiolipin biosynthesis occurs mainly in the mitochondria, but there also exists an alternative synthesis route for CDP-diacylglycerol that takes place in the endoplasmic reticulum. This second route may supplement this pathway. All membrane-localized enzymes are coloured dark green in the image. First, dihydroxyacetone phosphate (or glycerone phosphate) from glycolysis is used by the cytosolic enzyme glycerol-3-phosphate dehydrogenase [NAD(+)] to synthesize sn-glycerol 3-phosphate. Second, the mitochondrial outer membrane enzyme glycerol-3-phosphate acyltransferase esterifies an acyl-group to the sn-1 position of sn-glycerol 3-phosphate to form 1-acyl-sn-glycerol 3-phosphate (lysophosphatidic acid or LPA). Third, the enzyme 1-acyl-sn-glycerol-3-phosphate acyltransferase converts LPA into phosphatidic acid (PA or 1,2-diacyl-sn-glycerol 3-phosphate) by esterifying an acyl-group to the sn-2 position of the glycerol backbone. PA is then transferred to the inner mitochondrial membrane to continue cardiolipin synthesis. Fourth, magnesium-dependent phosphatidate cytidylyltransferase catalyzes the conversion of PA into CDP-diacylglycerol. Fifth, CDP-diacylglycerol--glycerol-3-phosphate 3-phosphatidyltransferase synthesizes phosphatidylglycerophosphate (PGP). Sixth, phosphatidylglycerophosphatase and protein-tyrosine phosphatase dephosphorylates PGP to form phosphatidylglycerol (PG). Last, cardiolipin synthase catalyzes the synthesis of cardiolipin by transferring a phosphatidyl group from a second CDP-diacylglycerol to PG. It requires a divalent metal cation cofactor. Newly synthesized cardiolipins undergo remodeling, a process carried out by the enzyme tafazzin. A mutated tafazzin gene disrupts this post-synthetic remodeling and causes Barth syndrome (BTHS), an X-linked human disease (PMID: 16973164). BTHS patients seem to lack acyl specificity and consequently, many potential cardiolipin species can exist (PMID: 16226238).

Proteins:
Phosphatidate cytidylyltransferase 2 (CDS2, O95674); Cardiolipin synthase (CRLS1, Q9UJA2); CDP-diacylglycerol--glycerol-3-phosphate 3-phosphatidyltransferase, mitochondrial (PGS1, Q32NB8); Glycerol-3-phosphate acyltransferase 1, mitochondrial (GPAM, Q9HCL2); Glycerol-3-phosphate dehydrogenase [NAD(+)], cytoplasmic (GPD1, P21695); Phosphatidylglycerophosphatase and protein-tyrosine phosphatase 1 (PTPMT1, Q8WUK0); 1-acyl-sn-glycerol-3-phosphate acyltransferase epsilon (AGPAT5, Q9NUQ2)

Metabolites:
CDP-DG(i-13:0/i-24:0); CDP-DG(i-19:0/i-12:0); CL(i-13:0/i-24:0/i-19:0/i-12:0); Coenzyme A; Cytidine monophosphate; Cytidine triphosphate; Dihydroxyacetone phosphate; Glycerol 3-phosphate; Hydrogen Ion; Isotetracosanoyl-CoA; Isotridecanoyl-CoA; LPA(i-13:0/0:0); NAD; NADH; PA(i-13:0/i-24:0); PG(i-13:0/i-24:0); PGP(i-13:0/i-24:0); Phosphate; Pyrophosphate; Water

Reactions:
1. NADH + Dihydroxyacetone phosphate + Hydrogen Ion => NAD + Glycerol 3-phosphate; catalyst: Glycerol-3-phosphate dehydrogenase [NAD(+)], cytoplasmic (GPD1)
2. Isotridecanoyl-CoA + Glycerol 3-phosphate => Coenzyme A + LPA(i-13:0/0:0); catalyst: Glycerol-3-phosphate acyltransferase 1, mitochondrial (GPAM)
3. Isotetracosanoyl-CoA + LPA(i-13:0/0:0) => Coenzyme A + PA(i-13:0/i-24:0); catalyst: 1-acyl-sn-glycerol-3-phosphate acyltransferase epsilon (AGPAT5)
4. Cytidine triphosphate + PA(i-13:0/i-24:0) => CDP-DG(i-13:0/i-24:0) + Pyrophosphate; catalyst: Phosphatidate cytidylyltransferase 2 (CDS2); EC 2.7.7.41
5. CDP-DG(i-13:0/i-24:0) + Glycerol 3-phosphate => Cytidine monophosphate + PGP(i-13:0/i-24:0); catalyst: CDP-diacylglycerol--glycerol-3-phosphate 3-phosphatidyltransferase, mitochondrial (PGS1); EC 2.7.8.5
6. Water + PGP(i-13:0/i-24:0) => PG(i-13:0/i-24:0) + Phosphate; catalyst: Phosphatidylglycerophosphatase and protein-tyrosine phosphatase 1 (PTPMT1)
7. PG(i-13:0/i-24:0) + CDP-DG(i-19:0/i-12:0) => Cytidine monophosphate + CL(i-13:0/i-24:0/i-19:0/i-12:0); catalyst: Cardiolipin synthase (CRLS1)

Linked pathways:
Glycolysis via Dihydroxyacetone phosphate

References:
PMID 16678169, PMID 21173190, PMID 22409430, PMID 18238778, PMID 16460752, PMID 24549054, PMID 7772607, PMID 14702039, PMID 17974005